kegg:Biosynthesis of antibiotics in Pseudomonas putida KT2440
Subsystem of Pseudomonas putida KT2440 (brsynth/rptools), a genome-scale metabolic model of Pseudomonas putida KT2440. It holds 118 reactions and 151 genes.

- 1-(2-carboxyphenylamino)-1-deoxy-D-ribulose 5-phosphate ⇌ N-(5-phospho-beta-D-ribosyl)anthranilate in the cytoplasm. R19DC042B (EC 5.3.1.24), encoded by TRPF_PSEPK.
- H(+) + malonyl-CoA + ADP + phosphate ⇌ acetyl-CoA + ATP + hydrogencarbonate in the cytoplasm. R1BD00C68 (EC 6.4.1.2), encoded by ACCA_PSEPK and ACCD_PSEPK and Q88QD5_PSEPK and Q88QD6_PSEPK.
- diphosphate + AMP + acetyl-CoA ⇌ CoA + acetate + ATP in the cytoplasm. R3662C7FC (EC 6.2.1.1), encoded by ACSA1_PSEPK or ACSA2_PSEPK.
- 2 H(+) + NADH + acetate ⇌ H2O + acetaldehyde + NAD(+) in the cytoplasm. R65796506_2 (EC 1.2.1.3, 1.2.1.5), encoded by Q88QE9_PSEPK.
- L-threonine ⇌ glycine + acetaldehyde in the cytoplasm. R1E93863E (EC 4.1.2.48, 4.1.2.5), encoded by Q88R13_PSEPK.
- (6R)-5,10-methylenetetrahydrofolate + H2O + glycine ⇌ L-serine + (6S)-5,6,7,8-tetrahydrofolate in the cytoplasm. R33AD4AE6 (EC 2.1.2.1), encoded by GLYA1_PSEPK or GLYA2_PSEPK.
- H2O + D-glyceraldehyde 3-phosphate + L-tryptophan ⇌ L-serine + (1S,2R)-1-C-(indol-3-yl)glycerol 3-phosphate in the cytoplasm. R14957F70 (EC 4.2.1.20), encoded by TRPA_PSEPK and TRPB_PSEPK.
- CoA + O-acetyl-L-serine ⇌ acetyl-CoA + L-serine in the cytoplasm. R5F46211E (EC 2.3.1.30), encoded by Q88PL0_PSEPK.
- CoA + acetoacetyl-CoA ⇌ 2 acetyl-CoA in the cytoplasm. R43732CB3_2 (EC 2.3.1.9), encoded by Q88L84_PSEPK.
- acetyl-CoA + alpha-D-glucosamine 1-phosphate → H(+) + CoA + N-acetyl-alpha-D-glucosamine 1-phosphate in the cytoplasm. R52DA2DF9 (EC 2.3.1.157), encoded by GLMU_PSEPK.
- H(+) + UTP + N-acetyl-alpha-D-glucosamine 1-phosphate → diphosphate + UDP-N-acetyl-alpha-D-glucosamine in the cytoplasm. RCEB7D709 (EC 2.7.7.23), encoded by GLMU_PSEPK.
- CoA + O-acetyl-L-homoserine ⇌ acetyl-CoA + L-homoserine in the cytoplasm. R872A45AB (EC 2.3.1.31), encoded by METX_PSEPK and Q88CT2_PSEPK.
- acetyl-CoA + L-glutamate → H(+) + CoA + N-acetyl-L-glutamate(2-) in the cytoplasm. RC8DE5C28 (EC 2.3.1.1), encoded by ARGA_PSEPK or ARGJ_PSEPK.
- ATP + N-acetyl-L-glutamate(2-) → N-acetyl-L-gamma-glutamyl phosphate(3-) + ADP in the cytoplasm. RE6ED2E76 (EC 2.7.2.8), encoded by ARGB_PSEPK.
- 2-acetamido-5-oxopentanoate + NADP(+) + phosphate ⇌ H(+) + N-acetyl-L-gamma-glutamyl phosphate(3-) + NADPH in the cytoplasm. R81D004DA (EC 1.2.1.38), encoded by ARGC2_PSEPK.
- H2O + acetyl-CoA + oxaloacetate → H(+) + CoA + citrate in the cytoplasm. RFA5C4F15 (EC 2.3.3.1, 2.3.3.16, 2.3.3.3), encoded by Q88FA4_PSEPK.
- citrate ⇌ H2O + cis-aconitate in the cytoplasm. RCB2584A5 (EC 4.2.1.3), encoded by Q88KF1_PSEPK or Q88L24_PSEPK.
- H2O + cis-aconitate ⇌ isocitrate in the cytoplasm. R79C39036 (EC 4.2.1.3), encoded by Q88KF1_PSEPK or Q88L24_PSEPK.
- H(+) + NADH + L-aspartate 4-semialdehyde ⇌ L-homoserine + NAD(+) in the cytoplasm. R9A20F05E (EC 1.1.1.3), encoded by Q88MU8_PSEPK.
- H2O + NAD(+) + (S)-2-amino-6-oxohexanoate → 2 H(+) + NADH + L-2-aminoadipate in the cytoplasm. R1AFE463C (EC 1.2.1.31), encoded by Q88CC3_PSEPK.
- 2-oxoglutarate + L-2-aminoadipate ⇌ 2-oxoadipate + L-glutamate in the cytoplasm. R47B7A297 (EC 2.6.1.39), no gene assigned.
- L-valine + 2-oxoglutarate ⇌ 3-methyl-2-oxobutanoate + L-glutamate in the cytoplasm. R16FBD0E6 (EC 2.6.1.42, 2.6.1.6), encoded by Q88H54_PSEPK.
- 2-oxoglutarate + L-aspartate ⇌ oxaloacetate + L-glutamate in the cytoplasm. R57BBA729 (EC 2.6.1.1), encoded by Q88GK0_PSEPK.
- H(+) + NADH + oxaloacetate ⇌ NAD(+) + (S)-malate in the cytoplasm. R29CE564 (EC 1.1.1.299, 1.1.1.37), encoded by MDH_PSEPK.
- H(+) + NADH + 2-methyl-3-oxobutanoyl-CoA ⇌ (2S,3S)-3-hydroxy-2-methylbutanoyl-CoA + NAD(+) in the cytoplasm. R3333A5C0 (EC 1.1.1.178, 1.1.1.35), no gene assigned.
- CoA + 2-oxoglutarate + NAD(+) → NADH + CO2 + succinyl-CoA in the cytoplasm. R4AB610A3 (EC 1.2.1.52, 1.2.4.2, 1.8.1.4, 2.3.1.61), encoded by Q88FA9_PSEPK and Q88FB0_PSEPK and Q88FB1_PSEPK.
- CoA + succinate + ATP ⇌ ADP + phosphate + succinyl-CoA in the cytoplasm. RA3DDFF9E (EC 6.2.1.5), encoded by Q88FB3_PSEPK and SUCC_PSEPK.
- D-glycerate + NAD(+) ⇌ H(+) + NADH + 3-hydroxypyruvate in the cytoplasm. R5B628301 (EC 1.1.1.26, 1.1.1.29, 1.1.1.81), encoded by Q88PT6_PSEPK.
- prephenate + NAD(+) → NADH + CO2 + 3-(4-hydroxyphenyl)pyruvate in the cytoplasm. R5EDF42A7 (EC 1.3.1.12), encoded by Q88M05_PSEPK.
- 3-(4-hydroxyphenyl)pyruvate + L-glutamate ⇌ 2-oxoglutarate + L-tyrosine in the cytoplasm. R7F0E3AF7 (EC 2.6.1.1, 2.6.1.5, 2.6.1.57, 2.6.1.9), encoded by Q88GX7_PSEPK or Q88LG1_PSEPK.
- H(+) + 2-oxoglutarate + L-glutamine + NADPH → NADP(+) + 2 L-glutamate in the cytoplasm. R83ED5B3 (EC 1.4.1.13), encoded by Q88CV4_PSEPK and Q88CV5_PSEPK.
- H(+) + NADPH + 3-dehydroshikimate ⇌ NADP(+) + shikimate in the cytoplasm. RC9D3A194 (EC 1.1.1.25, 1.1.1.282), encoded by Q88IJ7_PSEPK or Q88RQ5_PSEPK.
- NADP(+) + beta-D-glucose 6-phosphate → H(+) + 6-phospho-D-glucono-1,5-lactone + NADPH in the cytoplasm. RD7AE4A96 (EC 1.1.1.363, 1.1.1.49), encoded by Q88P31_PSEPK.
- H2O + 6-phospho-D-glucono-1,5-lactone → H(+) + 6-phospho-D-gluconate in the cytoplasm. R3BABACC5 (EC 3.1.1.31), encoded by Q88P30_PSEPK.
- 6-phospho-D-gluconate + NADP(+) → CO2 + D-ribulose 5-phosphate + NADPH in the cytoplasm. RE3198A0B (EC 1.1.1.351, 1.1.1.44), encoded by Q88FP6_PSEPK.
- D-ribulose 5-phosphate ⇌ D-xylulose 5-phosphate in the cytoplasm. R243773E7 (EC 5.1.3.1), encoded by Q88QS3_PSEPK.
- ATP + shikimate → H(+) + 3-phosphoshikimate + ADP in the cytoplasm. R4346518 (EC 2.7.1.71), encoded by AROK_PSEPK.
- 3-phosphoshikimate + phosphoenolpyruvate ⇌ 5-O-(1-carboxyvinyl)-3-phosphoshikimate + phosphate in the cytoplasm. R5F01904 (EC 2.5.1.19), encoded by Q88M05_PSEPK.
- 5-O-(1-carboxyvinyl)-3-phosphoshikimate → chorismate + phosphate in the cytoplasm. RAB311DE2 (EC 4.2.3.5), encoded by AROC_PSEPK.
- chorismate → prephenate in the cytoplasm. RE7186160 (EC 5.4.99.5), encoded by Q88M06_PSEPK.
- chorismate + L-glutamine → H(+) + anthranilate + pyruvate + L-glutamate in the cytoplasm. REB98E4CB (EC 4.1.3.27), encoded by Q88QR8_PSEPK and Q88QS1_PSEPK.
- anthranilate + 5-phospho-alpha-D-ribose 1-diphosphate → diphosphate + N-(5-phospho-beta-D-ribosyl)anthranilate in the cytoplasm. R10DA26CA (EC 2.4.2.18), encoded by TRPD_PSEPK.
- H(+) + pyruvate + D-glyceraldehyde 3-phosphate → CO2 + 1-deoxy-D-xylulose 5-phosphate in the cytoplasm. R1D0E6BA2 (EC 2.2.1.7), encoded by DXS_PSEPK.
- H(+) + NADPH + 1-deoxy-D-xylulose 5-phosphate → 2-C-methyl-D-erythritol 4-phosphate + NADP(+) in the cytoplasm. R44EABFA5 (EC 1.1.1.267), encoded by DXR_PSEPK.
- H(+) + 2-C-methyl-D-erythritol 4-phosphate + CTP → diphosphate + 4-CDP-2-C-methyl-D-erythritol in the cytoplasm. RA5E05149 (EC 2.7.7.60), encoded by ISPD_PSEPK.
- 4-CDP-2-C-methyl-D-erythritol + ATP → H(+) + 4-CDP-2-C-methyl-D-erythritol 2-phosphate + ADP in the cytoplasm. R6DC5ED65 (EC 2.7.1.148), encoded by ISPE_PSEPK.
- 4-CDP-2-C-methyl-D-erythritol 2-phosphate → 2-C-methyl-D-erythritol 2,4-cyclic diphosphate + CMP in the cytoplasm. R870CDBC7 (EC 4.6.1.12), encoded by ISPF_PSEPK.
- H(+) + 2-oxobutanoate + pyruvate → (S)-2-hydroxy-2-ethyl-3-oxobutanoate + CO2 in the cytoplasm. R66AD227F (EC 2.2.1.6), encoded by Q88DY8_PSEPK and Q88DY9_PSEPK.
- H(+) + 2 pyruvate → (2S)-2-acetolactate + CO2 in the cytoplasm. R6F8DFDA3 (EC 2.2.1.6), encoded by Q88DY8_PSEPK and Q88DY9_PSEPK.
- NH4(+) + pyruvate ⇌ L-serine in the cytoplasm. R8B7D9DD0_1 (EC 4.3.1.15, 4.3.1.17, 4.3.1.19), encoded by Q88I57_PSEPK or Q88P66_PSEPK or Q88R37_PSEPK.
- NH4(+) + pyruvate ⇌ L-serine in the cytoplasm. R8B7D9DD0_2 (EC 4.3.1.15, 4.3.1.17, 4.3.1.19), encoded by Q88CN1_PSEPK or Q88HB4_PSEPK.
- 2-oxoglutarate + L-isoleucine ⇌ (S)-3-methyl-2-oxopentanoate + L-glutamate in the cytoplasm. R910B980C (EC 2.6.1.42), encoded by Q88H54_PSEPK.
- 2-acetamido-5-oxopentanoate + L-glutamate ⇌ 2-oxoglutarate + N(2)-acetyl-L-ornithine in the cytoplasm. RA8F9802D (EC 2.6.1.11), encoded by ARGD_PSEPK.
- 2-oxoglutarate + O-phospho-L-serine ⇌ 3-phosphonooxypyruvate + L-glutamate in the cytoplasm. RB032AF38 (EC 2.6.1.52), encoded by SERC_PSEPK.
- 3-phospho-D-glycerate + NAD(+) ⇌ H(+) + NADH + 3-phosphonooxypyruvate in the cytoplasm. RD7E92D69 (EC 1.1.1.95), encoded by Q88CM5_PSEPK.
- ATP + L-glutamate → L-gamma-glutamyl phosphate(2-) + ADP in the cytoplasm. RBA1EB653 (EC 2.7.2.11), encoded by PROB_PSEPK.
- H(+) + L-gamma-glutamyl phosphate(2-) + NADPH → L-glutamate 5-semialdehyde + NADP(+) + phosphate in the cytoplasm. R83963088 (EC 1.2.1.41), encoded by PROA_PSEPK.
- H(+) + 1-pyrroline-5-carboxylate + H2O ⇌ L-glutamate 5-semialdehyde in the cytoplasm. RF471B1E2, no gene assigned.
- H2O + N(2)-acetyl-L-ornithine → acetate + L-ornithine in the cytoplasm. RE11D7E70 (EC 3.5.1.14, 3.5.1.16), encoded by Q88CJ5_PSEPK.
- carbamoyl phosphate + L-ornithine ⇌ H(+) + L-citrulline + phosphate in the cytoplasm. R70ADAFAA (EC 2.1.3.3), encoded by OTCC_PSEPK or OTC_PSEPK.
- L-citrulline + ATP + L-aspartate → H(+) + diphosphate + AMP + 2-(N(omega)-L-arginino)succinate in the cytoplasm. R71BD1CCF (EC 6.3.4.5), encoded by ASSY_PSEPK.
- L-arginine + fumarate ⇌ 2-(N(omega)-L-arginino)succinate in the cytoplasm. R5F4CEC96 (EC 4.3.2.1), encoded by ARLY_PSEPK.
- H(+) + L-ornithine → putrescine + CO2 in the cytoplasm. RA760988D (EC 4.1.1.17), encoded by Q88PI6_PSEPK.
- L-ornithine → L-proline + NH4(+) in the cytoplasm. RDA15934D (EC 4.3.1.12), encoded by Q88EM3_PSEPK or Q88H32_PSEPK or Q88I12_PSEPK.
- L-proline + FAD → 1-pyrroline-5-carboxylate + FADH2 in the cytoplasm. RC4D2F1CF (EC 1.5.-.-, 1.5.99.8), encoded by Q88D80_PSEPK.
- 2 H(+) + 1-pyrroline-5-carboxylate + NADPH → L-proline + NADP(+) in the cytoplasm. R75258D52 (EC 1.5.1.2), encoded by Q88CT5_PSEPK.
- NH4(+) + 2-oxobutanoate + L-cysteine ⇌ H2O + L-cystathionine in the cytoplasm. R86D09FA4 (EC 4.4.1.1), encoded by Q88E72_PSEPK or Q88Q39_PSEPK.
- NADH + CO2 + NH4(+) + (6R)-5,10-methylenetetrahydrofolate → glycine + (6S)-5,6,7,8-tetrahydrofolate + NAD(+) in the cytoplasm. RE55038BE_1 (EC 1.4.4.2, 1.8.1.4, 2.1.2.10), encoded by GCST_PSEPK or Q88P67_PSEPK.
- glycine + ATP + 5-phospho-beta-D-ribosylaminium(1-) → H(+) + N(1)-(5-phospho-D-ribosyl)glycinamide(1-) + ADP + phosphate in the cytoplasm. RB87F9B6 (EC 6.3.4.13), encoded by PUR2_PSEPK.
- H(+) + N(2)-formyl-N(1)-(5-phospho-D-ribosyl)glycinamide(2-) + (6S)-5,6,7,8-tetrahydrofolate ⇌ (6S)-10-formyltetrahydrofolate + N(1)-(5-phospho-D-ribosyl)glycinamide(1-) in the cytoplasm. RA6E23FBB (EC 2.1.2.2), encoded by Q88MB0_PSEPK.
- (6S)-10-formyltetrahydrofolate + 5-amino-1-(5-phospho-D-ribosyl)imidazole-4-carboxamide ⇌ 5-formamido-1-(5-phospho-D-ribosyl)imidazole-4-carboxamide(2-) + (6S)-5,6,7,8-tetrahydrofolate in the cytoplasm. R52A90450 (EC 2.1.2.3), encoded by PUR9_PSEPK.
- IMP + H2O ⇌ 5-formamido-1-(5-phospho-D-ribosyl)imidazole-4-carboxamide(2-) in the cytoplasm. R26F0C5C0 (EC 2.1.2.3, 3.5.4.10), encoded by PUR9_PSEPK.
- glycine + (6S)-5,6,7,8-tetrahydrofolate + NAD(+) → NADH + CO2 + NH4(+) + (6R)-5,10-methylenetetrahydrofolate in the cytoplasm. RE55038BE_2 (EC 1.4.4.2, 1.8.1.4, 2.1.2.10), encoded by (GCSH1_PSEPK and GCSP1_PSEPK and Q88FB1_PSEPK and Q88P67_PSEPK) or (GCSH2_PSEPK and GCSP2_PSEPK and GCST_PSEPK and Q88FB1_PSEPK).
- H2O + acetaldehyde + NAD(+) → 2 H(+) + NADH + acetate in the cytoplasm. R65796506_1 (EC 1.2.1.3, 1.2.1.5), encoded by Q88CC3_PSEPK or Q88H97_PSEPK or Q88JF5_PSEPK or Q88JG9_PSEPK or Q88JR0_PSEPK or Q88QE9_PSEPK.
- H(+) + NADH + 3-phospho-D-glyceroyl phosphate ⇌ D-glyceraldehyde 3-phosphate + NAD(+) + phosphate in the cytoplasm. R95BAE1CE (EC 1.2.1.12, 1.2.1.59), encoded by Q88P44_PSEPK.
- D-glyceraldehyde 3-phosphate ⇌ dihydroxyacetone phosphate in the cytoplasm. R9FED80B1 (EC 5.3.1.1), encoded by TPIS_PSEPK.
- (3S)-hydroxybutanoyl-CoA + NAD(+) → H(+) + NADH + acetoacetyl-CoA in the cytoplasm. RDE884053 (EC 1.1.1.35), encoded by FADB_PSEPK or Q88KS5_PSEPK.
- CoA + acetoacetyl-CoA → 2 acetyl-CoA in the cytoplasm. R43732CB3_1 (EC 2.3.1.9), encoded by FADA_PSEPK or Q88KS4_PSEPK.
- H2O + fumarate ⇌ (S)-malate in the cytoplasm. RED78552D (EC 4.2.1.2), encoded by FUMC_PSEPK or Q88PA6_PSEPK or Q88PF3_PSEPK.
- H(+) + NADH + acetaldehyde → ethanol + NAD(+) in the cytoplasm. R7440BED0 (EC 1.1.1.1, 1.1.1.71), encoded by Q88G86_PSEPK.
- H2O + (2E)-butenoyl-CoA ⇌ (3S)-hydroxybutanoyl-CoA in the cytoplasm. R2460D271 (EC 4.2.1.150, 4.2.1.17, 4.2.1.55), encoded by FADB_PSEPK or Q88KS2_PSEPK.
- AMP + ATP ⇌ 2 ADP in the cytoplasm. R28766662 (EC 2.7.4.3), encoded by KAD_PSEPK.
- L-threonine → NH4(+) + 2-oxobutanoate in the cytoplasm. R32A68C5A (EC 4.3.1.19), encoded by Q88CN1_PSEPK or Q88HB4_PSEPK.
- (2R,3R)-2,3-dihydroxy-3-methylpentanoate → H2O + (S)-3-methyl-2-oxopentanoate in the cytoplasm. R38D3B430 (EC 4.2.1.9), encoded by ILVD_PSEPK.
- dimethylallyl diphosphate ⇌ isopentenyl diphosphate in the cytoplasm. R4D22A370 (EC 5.3.3.2), encoded by Q88QC9_PSEPK.
- (2E)-geranyl diphosphate + isopentenyl diphosphate → diphosphate + (2E,6E)-farnesyl diphosphate in the cytoplasm. R4E5FD3D5 (EC 2.5.1.10), encoded by Q88QG6_PSEPK.
- dimethylallyl diphosphate + isopentenyl diphosphate → (2E)-geranyl diphosphate + diphosphate in the cytoplasm. RBCEFD4FC (EC 2.5.1.1), encoded by Q88QG6_PSEPK.
- D-glycerate + ATP → H(+) + 3-phospho-D-glycerate + ADP in the cytoplasm. R4ED37718 (EC 2.7.1.31), encoded by Q88I24_PSEPK.
- 3-phospho-D-glycerate ⇌ 2-phospho-D-glycerate in the cytoplasm. R435A649E (EC 5.4.2.1, 5.4.2.11, 5.4.2.12), encoded by GPMI_PSEPK.
- 2-phospho-D-glycerate ⇌ H2O + phosphoenolpyruvate in the cytoplasm. RD3DAA704 (EC 4.2.1.11), encoded by ENO_PSEPK.
- H2O + D-erythrose 4-phosphate + phosphoenolpyruvate → 7-phospho-2-dehydro-3-deoxy-D-arabino-heptonate + phosphate in the cytoplasm. R2FC64CE2 (EC 2.5.1.54), encoded by Q88IB9_PSEPK or Q88KG6_PSEPK.
- 7-phospho-2-dehydro-3-deoxy-D-arabino-heptonate → 3-dehydroquinate + phosphate in the cytoplasm. R9D1B4549 (EC 4.2.3.4), encoded by AROB_PSEPK.
- H2O + 3-dehydroshikimate ⇌ 3-dehydroquinate in the cytoplasm. RA273BC1A (EC 4.2.1.10), encoded by AROQ1_PSEPK or AROQ2_PSEPK or Q88IJ6_PSEPK.
- H(+) + ADP + phosphoenolpyruvate → pyruvate + ATP in the cytoplasm. RC978DBA (EC 2.7.1.40), encoded by Q88EZ9_PSEPK or Q88N54_PSEPK.
- 3-phospho-D-glycerate + ATP ⇌ 3-phospho-D-glyceroyl phosphate + ADP in the cytoplasm. RFDE90BF1 (EC 2.7.2.3), encoded by PGK_PSEPK.
- H(+) + 1-(2-carboxyphenylamino)-1-deoxy-D-ribulose 5-phosphate → CO2 + H2O + (1S,2R)-1-C-(indol-3-yl)glycerol 3-phosphate in the cytoplasm. R56C031C8 (EC 4.1.1.48), encoded by TRPC_PSEPK.
- H2O + L-arginine → NH4(+) + L-citrulline in the cytoplasm. R59690FF8 (EC 3.5.3.6), encoded by ARCA_PSEPK.
- (2R)-2,3-dihydroxy-3-methylbutanoate → H2O + 3-methyl-2-oxobutanoate in the cytoplasm. R5B09D07F (EC 4.2.1.9), encoded by ILVD_PSEPK.
- ATP + D-glucose → H(+) + D-glucopyranose 6-phosphate + ADP in the cytoplasm. R63B5848B (EC 2.7.1.1, 2.7.1.2), encoded by Q88P42_PSEPK.
- D-glucopyranose 6-phosphate ⇌ D-glucopyranose 1-phosphate(2-) in the cytoplasm. RF9C3EA19 (EC 5.4.2.2, 5.4.2.5, 5.4.2.8), encoded by Q88LZ9_PSEPK.
- diphosphate + UDP-D-glucose ⇌ H(+) + UTP + D-glucopyranose 1-phosphate(2-) in the cytoplasm. R77CEF789 (EC 2.7.7.64, 2.7.7.9), encoded by Q88GA4_PSEPK.
- meso-2,6-diaminopimelate ⇌ LL-2,6-diaminopimelate in the cytoplasm. R7177CB18 (EC 5.1.1.7), encoded by DAPF_PSEPK or Q88GD4_PSEPK.
- glycolate + O2 → H2O2 + glyoxylate in the cytoplasm. R72045B55 (EC 1.1.3.15), encoded by Q88GH6_PSEPK and Q88GH7_PSEPK and Q88GH8_PSEPK.
- 3-dehydroshikimate → H2O + 3,4-dihydroxybenzoate in the cytoplasm. R86643700 (EC 4.2.1.118), encoded by Q88JU3_PSEPK.
- 5-amino-1-(5-phospho-D-ribosyl)imidazole-4-carboxamide + fumarate ⇌ (2S)-2-[5-amino-1-(5-phospho-beta-D-ribosyl)imidazole-4-carboxamido]succinate in the cytoplasm. R93B51B78 (EC 4.3.2.2), encoded by Q88FR7_PSEPK.
- 2 H(+) + (2S)-2-[5-amino-1-(5-phospho-beta-D-ribosyl)imidazole-4-carboxamido]succinate + ADP + phosphate ⇌ ATP + L-aspartate + 5-amino-1-(5-phospho-D-ribosyl)imidazole-4-carboxylate in the cytoplasm. R2FD92936 (EC 6.3.2.6), encoded by PUR7_PSEPK.
- ATP + L-aspartate → 4-phospho-L-aspartate + ADP in the cytoplasm. R1F73F81 (EC 2.7.2.4), encoded by AK_PSEPK.
- H(+) + 4-phospho-L-aspartate + NADPH → L-aspartate 4-semialdehyde + NADP(+) + phosphate in the cytoplasm. RBA7B9632 (EC 1.2.1.11), encoded by Q88LE4_PSEPK.
- O-acetyl-L-serine + hydrogen sulfide → acetate + L-cysteine in the cytoplasm. RA0B9C5E6 (EC 2.5.1.47, 2.5.1.65), encoded by Q88E95_PSEPK or Q88MC0_PSEPK.
- ATP + D-gluconate → H(+) + 6-phospho-D-gluconate + ADP in the cytoplasm. RB17E351B (EC 2.7.1.12), encoded by Q88HE4_PSEPK.
- D-glucosamine 6-phosphate ⇌ alpha-D-glucosamine 1-phosphate in the cytoplasm. RB731764F (EC 5.4.2.10), encoded by GLMM_PSEPK.
- H(+) + ATP + sulfate → diphosphate + adenosine 5'-phosphosulfate in the cytoplasm. RB74BCE1A (EC 2.7.7.4), encoded by CYSD_PSEPK and Q88NA8_PSEPK.
- H2O + L-glutamine + 5-phospho-alpha-D-ribose 1-diphosphate → diphosphate + L-glutamate + 5-phospho-beta-D-ribosylaminium(1-) in the cytoplasm. RC63EFB16 (EC 2.4.2.14), encoded by Q88LD5_PSEPK.
- H2O + 2-methylbut-2-enoyl-CoA → (2S,3S)-3-hydroxy-2-methylbutanoyl-CoA in the cytoplasm. RC794E782 (EC 4.2.1.17), no gene assigned.
- H2O + O-phospho-L-serine → L-serine + phosphate in the cytoplasm. RD5D4BE96 (EC 3.1.3.3), encoded by Q88DB8_PSEPK.
- CoA + 2-methyl-3-oxobutanoyl-CoA → acetyl-CoA + propanoyl-CoA in the cytoplasm. RD9A71B34 (EC 2.3.1.16, 2.3.1.9), no gene assigned.
- H(+) + meso-2,6-diaminopimelate → CO2 + L-lysine in the cytoplasm. RF617B30E (EC 4.1.1.20), encoded by Q88CF4_PSEPK or Q88L58_PSEPK.
- 2 H2O2 → 2 H2O + O2 in the cytoplasm. RFB293AAE (EC 1.11.1.21, 1.11.1.6), encoded by Q88IW2_PSEPK or Q88QK9_PSEPK or Q88RL4_PSEPK.

Genes: TRPD_PSEPK, TRPA_PSEPK, TRPB_PSEPK, Q88H54_PSEPK, TRPF_PSEPK, Q88CC3_PSEPK, ACCA_PSEPK, ACCD_PSEPK, Q88QD5_PSEPK, Q88QD6_PSEPK, DXS_PSEPK, Q88R13_PSEPK, AK_PSEPK, Q88QS3_PSEPK, FADB_PSEPK, Q88KS2_PSEPK, PUR9_PSEPK, KAD_PSEPK, MDH_PSEPK, Q88IB9_PSEPK, Q88KG6_PSEPK, PUR7_PSEPK, Q88CN1_PSEPK, Q88HB4_PSEPK, GLYA1_PSEPK, GLYA2_PSEPK, ACSA1_PSEPK, ACSA2_PSEPK, ILVD_PSEPK, Q88P30_PSEPK, AROK_PSEPK, GPMI_PSEPK, FADA_PSEPK, Q88KS4_PSEPK, Q88L84_PSEPK, DXR_PSEPK, Q88FA9_PSEPK, Q88FB0_PSEPK, Q88FB1_PSEPK, Q88QC9_PSEPK, Q88QG6_PSEPK, Q88I24_PSEPK, GLMU_PSEPK, TRPC_PSEPK, Q88GK0_PSEPK, ARCA_PSEPK, Q88PT6_PSEPK, Q88M05_PSEPK, Q88PL0_PSEPK, ARLY_PSEPK, Q88P42_PSEPK, Q88H97_PSEPK, Q88JF5_PSEPK, Q88JG9_PSEPK, Q88JR0_PSEPK, Q88QE9_PSEPK, Q88DY8_PSEPK, Q88DY9_PSEPK, ISPE_PSEPK, OTCC_PSEPK, OTC_PSEPK, DAPF_PSEPK, Q88GD4_PSEPK, ASSY_PSEPK, Q88GH6_PSEPK, Q88GH7_PSEPK, Q88GH8_PSEPK, Q88G86_PSEPK, Q88CT5_PSEPK, Q88GA4_PSEPK, Q88KF1_PSEPK, Q88L24_PSEPK, Q88GX7_PSEPK, Q88LG1_PSEPK, ARGC2_PSEPK, PROA_PSEPK, Q88CV4_PSEPK, Q88CV5_PSEPK, Q88JU3_PSEPK, Q88E72_PSEPK, Q88Q39_PSEPK, ISPF_PSEPK, METX_PSEPK, Q88CT2_PSEPK, Q88I57_PSEPK, Q88P66_PSEPK, Q88R37_PSEPK, Q88FR7_PSEPK, Q88P44_PSEPK, Q88MU8_PSEPK, AROB_PSEPK, TPIS_PSEPK, Q88E95_PSEPK, Q88MC0_PSEPK, AROQ1_PSEPK, AROQ2_PSEPK, Q88IJ6_PSEPK, Q88FB3_PSEPK, SUCC_PSEPK, ISPD_PSEPK, Q88MB0_PSEPK, Q88PI6_PSEPK, ARGD_PSEPK, AROC_PSEPK, SERC_PSEPK, Q88HE4_PSEPK, GLMM_PSEPK, CYSD_PSEPK, Q88NA8_PSEPK, PUR2_PSEPK, PROB_PSEPK, Q88LE4_PSEPK, Q88D80_PSEPK, Q88LD5_PSEPK, ARGA_PSEPK, ARGJ_PSEPK, Q88EZ9_PSEPK, Q88N54_PSEPK, Q88IJ7_PSEPK, Q88RQ5_PSEPK, ENO_PSEPK, Q88DB8_PSEPK, Q88P31_PSEPK, Q88CM5_PSEPK, Q88EM3_PSEPK, Q88H32_PSEPK, Q88I12_PSEPK, Q88KS5_PSEPK, Q88CJ5_PSEPK, Q88FP6_PSEPK, GCST_PSEPK, Q88P67_PSEPK, GCSH1_PSEPK, GCSP1_PSEPK, GCSH2_PSEPK, GCSP2_PSEPK, ARGB_PSEPK, Q88M06_PSEPK, Q88QR8_PSEPK, Q88QS1_PSEPK, FUMC_PSEPK, Q88PA6_PSEPK, Q88PF3_PSEPK, Q88CF4_PSEPK, Q88L58_PSEPK, Q88LZ9_PSEPK, Q88FA4_PSEPK, Q88IW2_PSEPK, Q88QK9_PSEPK, Q88RL4_PSEPK, PGK_PSEPK